1196180.3 (emmamglass/PATHGENN): Inositol phosphate metabolism
Organism: Listeria monocytogenes serotype 1/2a str. 02-5993
11 reactions and 15 genes.
The model file names no subsystems; reactions are grouped by the subsystem or pathway that their identifiers have in BiGG, VMH, KEGG or MetaCyc, so a group may be only a fragment of its pathway.
The model names genes by KEGG entries, such as eat:EAT1b_2794. These are probably homologs, not this organism's own genes.

- Inositol 1-phosphate + H2O → L-Inositol + Phosphate in the cytosol. 1D-myo-Inositol 1-phosphate phosphohydrolase (EC 3.1.3.25), encoded by eat:EAT1b_2794 or lmn:LM5578_1149.
- Inositol 4-phosphate + H2O → Phosphate + L-Inositol in the cytosol. 1D-myo-Inositol 4-phosphate phosphohydrolase (EC 3.1.3.25), encoded by eat:EAT1b_2794 or lmn:LM5578_1149.
- scyllo-Inositol + NADP ⇌ 2-Inosose + NADPH + H+ in the cytosol. scyllo-inositol:NADP+ oxidoreductase (EC 1.1.1.-, 1.1.1.371), encoded by lmn:LM5578_2362 or liv:LIV_1702 or bco:Bcell_0482 or chit:FW415_06790.
- 2-Inosose → DKDI + H2O in the cytosol. 2,4,6/3,5-Pentahydroxycyclohexanone hydro-lyase (EC 4.2.1.44), encoded by lha:LHA_0081 or eav:EH197_20120.
- scyllo-Inositol + NAD ⇌ NADH + H+ + 2-Inosose in the cytosol. Scyllo-Inositol:Nad+ Oxidoreductase (EC 1.1.1.-, 1.1.1.370), encoded by bkw:BkAM31D_22510.
- (2R,3R,4S,5S,6R)-2,3,4,5,6-pentahydroxycyclohexanone ⇌ 2-Inosose in the cytosol. 2,4,6/3,5-pentahydroxycyclohexanone 2-isomerase (EC 5.3.99.-, 5.3.99.11), encoded by bami:KSO_000740.
- 5-Deoxy glucuronic acid + H+ → DKDI + H2O in the cytosol. 3D-(3,5/4)-Trihydroxycyclohexane-1,2-Dione Acylhydrolase (Decyclizing) (EC 3.7.1.-, 3.7.1.22), encoded by lmn:LM5578_0420.
- 5-Dehydro-2-deoxy-D-gluconate + ATP ⇌ DKHP + ADP + H+ in the cytosol. ATP:5-dehydro-2-deoxy-D-gluconate 6-phosphotransferase (EC 2.7.1.92), encoded by lmn:LM5578_0419.
- DKHP ⇌ Glycerone-phosphate + 3-Oxopropanoate in the cytosol. 2-Deoxy-5-Keto-D-Gluconic Acid 6-Phosphate Dihydroxyacetone Phosphate-Lyase (EC 4.1.2.29), encoded by lmo:lmo2556.
- 5-Deoxy glucuronic acid ⇌ DKH in the cytosol. 5-Deoxy-Glucuranate Isomerase (EC 5.3.1.-), encoded by lmn:LM5578_0418.
- (+)-chiro-inositol + NAD ⇌ (2R,3R,4S,5S,6R)-2,3,4,5,6-pentahydroxycyclohexanone + NADH + H+ in the cytosol. D-Chiro-Inositol:Nad+ Oxidoreductase (EC 1.1.1.18, 1.1.1.369), encoded by rbz:B9057_15570.